One subsystem of Gut microbiome atlas model msp_0017, a genome-scale metabolic model of Roseburia intestinalis (metagenomic species pangenome msp_0017): 26 reactions.
The model file names no subsystems; reactions are grouped by the subsystem or pathway that their identifiers have in BiGG, VMH, KEGG or MetaCyc, so a group may be only a fragment of its pathway.

1. ATP:L-aspartate 4-phosphotransferase, EC 2.7.2.4
   ATP + L-Aspartate + H+ ⇌ ADP + 4-Phospho-L-aspartate  (cytosol)

2. L-Aspartate-4-semialdehyde:NADP+ oxidoreductase (phosphorylating), EC 1.2.1.11
   NADP + Phosphate + L-Aspartate4-semialdehyde ⇌ NADPH + 4-Phospho-L-aspartate  (cytosol)

3. L-O-Phosphoserine phosphohydrolase, EC 3.1.3.3
   H2O + phosphoserine → Phosphate + L-Serine + H+  (cytosol)

4. L-serine ammonia-lyase, EC 4.2.1.13, 4.3.1.15, 4.3.1.17, 4.3.1.19
   L-Serine → NH3 + Pyruvate  (cytosol)

5. L-Serine:pyruvate aminotransferase, EC 2.6.1.51
   Pyruvate + L-Serine ⇌ L-Alanine + Hydroxypyruvate  (cytosol)

6. L-Serine:glyoxylate aminotransferase, EC 2.6.1.45
   Glyoxalate + L-Serine ⇌ Glycine + Hydroxypyruvate  (cytosol)

7. Glycine:2-oxoglutarate aminotransferase, EC 2.6.1.4
   2-Oxoglutarate + Glycine ⇌ L-Glutamate + Glyoxalate  (cytosol)

8. 3-Phosphoserine:2-oxoglutarate aminotransferase, EC 2.6.1.52
   2-Oxoglutarate + phosphoserine ⇌ L-Glutamate + 3-Phosphonooxypyruvate  (cytosol)

9. L-2,4-diaminobutyrate:2-oxoglutarate 4-aminotransferase, EC 2.6.1.76
   L-Glutamate + L-Aspartate4-semialdehyde ⇌ 2-Oxoglutarate + L-2,4-Diaminobutyrate  (cytosol)

10. L-2,4-diaminobutanoate carboxy-lyase, EC 4.1.1.86
   H+ + L-2,4-Diaminobutyrate → CO2 + 1,3-Propanediamine  (cytosol)

11. 3-Phospho-D-glycerate:NAD+ 2-oxidoreductase, EC 1.1.1.95
   NADH + H+ + 3-Phosphonooxypyruvate → NAD + 3-Phosphoglycerate  (cytosol)

12. L-Threonine acetaldehyde-lyase, EC 4.1.2.5
   Glycine + Acetaldehyde → L-Threonine  (cytosol)

13. L-threonine ammonia-lyase, EC 4.3.1.19
   L-Threonine → NH3 + 2-Oxobutyrate  (cytosol)

14. L-Cystathionine Lysteine-lyase (deaminating), EC 4.4.1.1
   H2O + Cystathionine ⇌ NH3 + L-Cysteine + 2-Oxobutyrate  (cytosol)

15. 5,10-Methylenetetrahydrofolate:glycine hydroxymethyltransferase, EC 2.1.2.1
   H2O + Glycine + 5-10-Methylenetetrahydrofolate ⇌ L-Serine + Tetrahydrofolate  (cytosol)

16. L-Serine hydro-lyase (adding indoleglycerol-phosphate), EC 4.2.1.20
   L-Serine + Indoleglycerol phosphate → H2O + L-Tryptophan + Glyceraldehyde3-phosphate  (cytosol)

17. CDPdiacylglycerol:L-serine 3-O-phosphatidyltransferase, EC 2.7.8.8
   L-Serine + CDP-diacylglycerol → CMP + H+ + ps_BS  (cytosol)

18. glycine:lipoylprotein oxidoreductase (decarboxylating and, EC 1.4.4.2
   Glycine + H+ + Lipoylprotein → CO2 + S-Aminomethyldihydrolipoylprotein  (cytosol)

19. Sarcosine:oxygen oxidoreductase (demethylating), EC 1.5.3.1
   H2O + O2 + Sarcosine → H2O2 + Glycine + Formaldehyde  (cytosol)

20. L-Threonine:NAD+ oxidoreductase, EC 1.1.1.103
   NADH + H+ + L-2-Amino-acetoacetate → NAD + L-Threonine  (cytosol)

21. ATP:L-homoserine O-phosphotransferase, EC 2.7.1.39
   ATP + L-Homoserine → ADP + O-Phospho-L-homoserine  (cytosol)

22. O-Phospho-L-homoserine phospho-lyase (adding water), EC 4.2.3.1, 4.2.99.2
   H2O + O-Phospho-L-homoserine → Phosphate + H+ + L-Threonine  (cytosol)

23. L-Allothreonine acetaldehyde-lyase, EC 4.1.2.5
   L-Allothreonine → Glycine + Acetaldehyde  (cytosol)

24. dihydrolipoylprotein:NAD+ oxidoreductase, EC 1.8.1.4
   NAD + Dihydrolipolprotein ⇌ NADH + H+ + Lipoylprotein  (cytosol)

25. choline dehydrogenase, EC 1.1.1.1
   NADH + H+ + Betaine aldehyde → NAD + Choline  (cytosol)

26. rxn12191, EC 1.1.1.1
   NADPH + H+ + Betaine aldehyde → NADP + Choline  (cytosol)

Subsystem: Glycine, serine and threonine metabolism